One subsystem of AGORA2 Staphylococcus epidermidis NIHLM053, a genome-scale metabolic model of Staphylococcus epidermidis NIHLM053, version 2.01: 3 reactions and 3 genes.

- 6,7-dihydrobiopterin + H+ + NADH => NAD+ + 5,6,7,8-tetrahydrobiopterin in the cytosol. 6, 7-Dihydropteridine Reductase (EC 1.5.1.34), encoded by HMPREF9988_RS06925 or HMPREF9988_RS01125.
- GTP + H2O => 7,8-dihydroneopterin 3-triphosphate(4-) + Formate + H+ in the cytosol. GTP Cyclohydrolase I (EC 3.5.4.16), encoded by 979206.3.403_2.peg.
- 6,7-dihydrobiopterin + H+ + NADPH => NADP+ + 5,6,7,8-tetrahydrobiopterin in the cytosol. NADPH:6, 7-Dihydropteridine Oxidoreductase Ec:1.5.1.34, encoded by HMPREF9988_RS06925 or HMPREF9988_RS01125.

Genes: HMPREF9988_RS06925, HMPREF9988_RS01125, 979206.3.403_2.peg

Subsystem: Tetrahydrobiopterin metabolism